Dioxin degradation in Acidianus hospitalis (strain W1)
Subsystem of Path2Models BMID000000141911, a genome-scale metabolic model of Acidianus hospitalis (strain W1). It holds 1 reaction and 3 genes.
The model assigns no subsystems; reactions are grouped by the KEGG pathway of their KEGG reaction, so a group may be only a fragment of its pathway. Arrows are two-way because the pipeline did not curate directions.

- H(+) + NADH(2-) + acetyl-CoA(4-) ⇌ CoA + acetaldehyde + NAD(+) in the intracellular. acetaldehyde:NAD+ oxidoreductase (CoA-acetylating) (EC 1.2.1.10), encoded by MetaCyc_GHY6_275_MONOMER or MetaCyc_GHY6_325_MONOMER or MetaCyc_GHY6_2293_MONOMER.